One subsystem of AGORA2 Lachnospira multipara MC2003, a genome-scale metabolic model of Lachnospira multipara MC2003, version 2.01: 9 reactions and 12 genes.
Reactions are grouped by the subsystem they have in other AGORA2 strains.

1. D-Fructose 1-Phosphate D-Glyceraldehyde-3-Phosphate-Lyase, EC 4.1.2.13
   D-Fructose 1-phosphate <=> Dihydroxyacetone phosphate + D-Glyceraldehyde  (cytoplasm)
   Genes: T520_RS0101655

2. Rhamnulose-1-phosphate aldolase, EC 4.1.2.19
   L-Rhamnulose 1-phosphate <=> Dihydroxyacetone phosphate + (S)-lactaldehyde  (cytoplasm)
   Genes: T520_RS0104285

3. Mannose-1-Phosphate Guanylyltransferase (GDP), EC 2.7.7.22
   GDP + H+ + D-Mannose 1-phosphate => GDP-alpha-D-mannose(2-) + phosphate  (cytoplasm)
   Genes: T520_RS0101765

4. Mannose-6-Phosphate Isomerase, EC 5.3.1.8
   D-Mannose 6-phosphate <=> D-Fructose 6-phosphate  (cytoplasm)
   Genes: T520_RS12320 or T520_RS13465

5. Alpha-galactosidase (EC 3.2.1.22)
   H2O + mannotriose (beta-1,4) <=> D-Galactose + Melibiose  (cytoplasm)
   Genes: T520_RS0106475 or T520_RS0104365 or T520_RS0103615

6. L-rhamnose isomerase, EC 5.3.1.14
   L-Rhamnose <=> L-Rhamnulose  (cytoplasm)
   Genes: T520_RS0104290

7. rhamnulokinase, EC 2.7.1.5
   ATP + L-Rhamnulose => ADP + H+ + L-Rhamnulose 1-phosphate  (cytoplasm)
   Genes: T520_RS12505

8. xylose isomerase, EC 5.3.1.5
   D-glucose <=> D-Fructose  (cytoplasm)
   Genes: T520_RS0104705

9. Hexokinase (D-Fructose:ATP), EC 2.7.1.1, 2.7.1.4
   ATP + D-Fructose => ADP + D-Fructose 6-phosphate + H+  (cytoplasm)
   Genes: T520_RS0103260

Genes: T520_RS0101655, T520_RS0103260, T520_RS0101765, T520_RS12320, T520_RS13465, T520_RS0106475, T520_RS0104365, T520_RS0103615, T520_RS0104290, T520_RS12505, T520_RS0104285, T520_RS0104705

Subsystem: Fructose and mannose metabolism